One subsystem of C_beijerinckii_791 (DriesClose/Validation-PaRMMoSaHN), a genome-scale metabolic model of an organism or community that the file does not name: 4 reactions and 8 genes.

1. L-serine ammonia-lyase, EC 4.3.1.17, 4.2.1.13
   L-Serine → Pyruvate + NH3  (cytosol)
   Genes: HFBJIN_22905 and HFBJIN_22910

2. propanoyl-CoA:phosphate propanoyltransferase, EC 2.3.1.222
   Phosphate + Propionyl-CoA ⇌ CoA + Propionyl phosphate  (cytosol)
   Genes: HFBJIN_06550

3. L-threonine ammonia-lyase (2-oxobutanoate-forming), EC 4.3.1.19, 4.2.1.16
   L-Threonine → NH3 + 2-Oxobutyrate  (cytosol)
   Genes: HFBJIN_08455

4. ATP:branched-chain-fatty-acid 1-phosphotransferase, EC 2.7.2.7, 2.7.2.1, 2.7.2.15, 2.7.2.14
   H+ + ATP + Isobutyrate ⇌ ADP + 2-Methylpropionyl phosphate  (cytosol)
   Genes: HFBJIN_01215 or HFBJIN_06555 or HFBJIN_20485 or HFBJIN_23415

Subsystem: L-threonine degradation I